Fischerella-sp-NIES-3754 (paromita98/RECONSTRUCTION-OF-GENOME-SCALE-METABOLIC-MODEL): L-proline degradation I
Organism: an organism or community that the file does not name
8 reactions and 3 genes.

1. L-Glutamate 5-semialdehyde:NAD+ oxidoreductase, EC 1.2.1.88, 1.5.1.12
   H2O + NAD + L-Glutamate5-semialdehyde => 2 H+ + NADH + L-Glutamate  (cytosol)
   Genes: NZ_AP017305_1_2874649_2876100 or NZ_AP017305_1_5547849_5546341 or NZ_AP017305_1_5583304_5581871

2. L-glutamate 5-semialdehyde dehydratase (spontaneous)
   L-Glutamate5-semialdehyde => H2O + H+ + 1-Pyrroline-5-carboxylate  (cytosol)

3. (S)-1-pyrroline-5-carboxylate:NAD+ oxidoreductase, EC 1.2.1.88, 1.5.1.12
   2 H2O + NAD + 1-Pyrroline-5-carboxylate => H+ + NADH + L-Glutamate  (cytosol)
   Genes: NZ_AP017305_1_2874649_2876100 or NZ_AP017305_1_5547849_5546341 or NZ_AP017305_1_5583304_5581871

4. (S)-1-pyrroline-5-carboxylate:NADP+ oxidoreductase, EC 1.2.1.88, 1.5.1.12
   2 H2O + NADP + 1-Pyrroline-5-carboxylate => H+ + L-Glutamate + NADPH  (cytosol)
   Genes: NZ_AP017305_1_2874649_2876100 or NZ_AP017305_1_5547849_5546341 or NZ_AP017305_1_5583304_5581871

5. L-1-Pyrroline-3-hydroxy-5-carboxylate:NAD+ oxidoreductase, EC 1.2.1.88, 1.5.1.12
   2 H2O + NAD + 3-Hydroxy-L-1-pyrroline-5-carboxylate <=> H+ + NADH + 4-Hydroxy-L-glutamate  (cytosol)
   Genes: NZ_AP017305_1_2874649_2876100 or NZ_AP017305_1_5547849_5546341 or NZ_AP017305_1_5583304_5581871

6. L-1-Pyrroline-3-hydroxy-5-carboxylate:NADP+ oxidoreductase, EC 1.2.1.88, 1.5.1.12
   2 H2O + NADP + 3-Hydroxy-L-1-pyrroline-5-carboxylate <=> H+ + NADPH + 4-Hydroxy-L-glutamate  (cytosol)
   Genes: NZ_AP017305_1_2874649_2876100 or NZ_AP017305_1_5547849_5546341 or NZ_AP017305_1_5583304_5581871

7. L-erythro-4-Hydroxyglutamate:NAD+ oxidoreductase, EC 1.2.1.88, 1.5.1.12
   2 H+ + NADH + 4-Hydroxy-L-glutamate <=> H2O + NAD + L-4-Hydroxyglutamatesemialdehyde  (cytosol)
   Genes: NZ_AP017305_1_2874649_2876100 or NZ_AP017305_1_5547849_5546341 or NZ_AP017305_1_5583304_5581871

8. proline oxidase, EC 1.5.1.2
   L-Proline + Ubiquinone-8 => H+ + 1-Pyrroline-5-carboxylate + Ubiquinol-8  (cytosol)

Genes: NZ_AP017305_1_2874649_2876100, NZ_AP017305_1_5547849_5546341, NZ_AP017305_1_5583304_5581871